One subsystem of Gut microbiome atlas model msp_0934, a genome-scale metabolic model of Bacteroides salanitronis (metagenomic species pangenome msp_0934): 16 reactions.
The model file names no subsystems; reactions are grouped by the subsystem or pathway that their identifiers have in BiGG, VMH, KEGG or MetaCyc, so a group may be only a fragment of its pathway.

reaction | equation | compartment | EC | gene rule | PMID
NAD+ phosphohydrolase | H2O + NAD → AMP + Nicotinamide ribonucleotide | cytosol | 3.6.1.22, 3.6.1.9 | - | -
ATP:nicotinamide-nucleotide adenylyltransferase | ATP + Nicotinamide ribonucleotide ⇌ NAD + PPi | cytosol | 2.7.7.1, 2.7.7.18 | - | -
Nicotinamide-D-ribonucleotide amidohydrolase | H2O + Nicotinamide ribonucleotide → NH3 + Nicotinate ribonucleotide | cytosol | 3.5.1.42 | - | -
ATP:nicotinamide-nucleotide adenylyltransferase | ATP + Nicotinate ribonucleotide ⇌ PPi + Deamido-NAD | cytosol | 2.7.7.1, 2.7.7.18 | - | -
Deamido-NAD+:L-glutamine amido-ligase (AMP-forming) | H2O + ATP + L-Glutamine + Deamido-NAD → NAD + PPi + AMP + L-Glutamate | cytosol | 6.3.5.1 | - | -
Deamino-NAD+ nucleotidohydrolase | H2O + Deamido-NAD → AMP + Nicotinate ribonucleotide | cytosol | 3.6.1.9, 3.6.1.22 | - | -
Nicotinate D-ribonucleotide phosphohydrolase | H2O + Nicotinate ribonucleotide → Phosphate + H+ + Nicotinate D-ribonucleoside | cytosol | 3.1.3.5 | - | -
Nicotinate D-ribonucleoside:orthophosphate ribosyltransferase | Phosphate + Nicotinate D-ribonucleoside ⇌ Niacin + Ribose 1-phosphate | cytosol | 2.4.2.1 | - | -
N-Ribosylnicotinamide:orthophosphate ribosyltransferase | Phosphate + N-Ribosylnicotinamide ⇌ Nicotinamide + Ribose 1-phosphate | cytosol | 2.4.2.1 | - | -
Nicotinate-nucleotide:pyrophosphate phosphoribosyltransferase | CO2 + PPi + Nicotinate ribonucleotide ⇌ 2 H+ + PRPP + Quinolinate | cytosol | 2.4.2.19 | - | -
Nicotinamide ribonucleotide phosphohydrolase | H2O + Nicotinamide ribonucleotide → Phosphate + H+ + N-Ribosylnicotinamide | cytosol | 3.1.3.5 | - | -
ATP:NAD+ 2'-phosphotransferase | ATP + NAD → NADP + ADP | cytosol | 2.7.1.23 | - | -
L-aspartate oxidase | O2 + L-Aspartate → H2O2 + H+ + Iminoaspartate | cytosol | 1.4.3.16 | - | -
quinolinate synthase | Glycerone-phosphate + Iminoaspartate → 2 H2O + Phosphate + H+ + Quinolinate | cytosol | 2.5.1.72 | - | -
L-aspartate:NADP+ oxidoreductase (deaminating) | NADP + L-Aspartate → NADPH + 2 H+ + Iminoaspartate | cytosol | 1.4.1.21 | - | -
L-aspartate:NAD+ oxidoreductase (deaminating) | NAD + L-Aspartate → NADH + 2 H+ + Iminoaspartate | cytosol | 1.4.1.21 | - | -

Subsystem: Nicotinate and nicotinamide metabolism